One subsystem of Brevundimonas-naejangsanensis (paromita98/RECONSTRUCTION-OF-GENOME-SCALE-METABOLIC-MODEL), a genome-scale metabolic model of Brevundimonas naejangsanensis: 47 reactions.

1. Butanoate:CoA ligase (AMP-forming), EC 6.2.1.3
   ATP + CoA + Butyrate → PPi + H+ + AMP + Butyryl-CoA  (cytosol)

2. FACOAL140(ISO), EC 6.2.1.3
   ATP + CoA + fa1 → PPi + AMP + fa1coa  (cytosol)

3. FACOAL150(anteiso), EC 6.2.1.3
   ATP + CoA + fa4 → PPi + AMP + fa4coa  (cytosol)

4. FACOAL150(ISO), EC 6.2.1.3
   ATP + CoA + fa3 → PPi + AMP + fa3coa  (cytosol)

5. FACOAL160(ISO), EC 6.2.1.3
   ATP + CoA + fa6 → PPi + AMP + fa6coa  (cytosol)

6. FACOAL170(anteiso), EC 6.2.1.3
   ATP + CoA + fa12 → PPi + AMP + fa12coa  (cytosol)

7. FACOAL170(ISO), EC 6.2.1.3
   ATP + CoA + fa11 → PPi + AMP + fa11coa  (cytosol)

8. fatty-acid-CoA ligase (decanoate transport via vectoral Co-A coupling), EC 6.2.1.3
   ATP [cytosol] + CoA [cytosol] + H+ [extracellular space] + Decanoate [extracellular space] → PPi [cytosol] + 2 H+ [cytosol] + AMP [cytosol] + Decanoyl-CoA [cytosol]

9. decanoyl-CoA hydrolase, EC 3.1.2.2
   H2O + Decanoyl-CoA → H+ + CoA + Decanoate  (cytosol)

10. fatty-acid--CoA ligase (decanoate), peroxisomal, EC 6.2.1.3
   ATP + CoA + Decanoate → PPi + H+ + AMP + Decanoyl-CoA  (cytosol)

11. fatty-acid-CoA ligase (dodecanoate transport via vectoral Co-A coupling), EC 6.2.1.3
   ATP [cytosol] + CoA [cytosol] + H+ [extracellular space] + ddca [extracellular space] → PPi [cytosol] + 2 H+ [cytosol] + AMP [cytosol] + Lauroyl-CoA [cytosol]

12. lauroyl-CoA hydrolase, EC 3.1.2.2
   H2O + Lauroyl-CoA → H+ + CoA + ddca  (cytosol)

13. acyl-coenzyme A ligase, EC 6.2.1.3
   ATP + CoA + ddca → PPi + H+ + AMP + Lauroyl-CoA  (cytosol)

14. fatty-acid-CoA ligase (tetradecanoate transport via vectoral Co-A coupling), EC 6.2.1.3
   ATP [cytosol] + CoA [cytosol] + H+ [extracellular space] + Myristic acid [extracellular space] → PPi [cytosol] + 2 H+ [cytosol] + AMP [cytosol] + Myristoyl-CoA [cytosol]

15. myristoyl-CoA hydrolase, EC 3.1.2.2
   H2O + Myristoyl-CoA → H+ + CoA + Myristic acid  (cytosol)

16. acyl-coenzyme A ligase, EC 6.2.1.3
   ATP + CoA + Myristic acid → PPi + H+ + AMP + Myristoyl-CoA  (cytosol)

17. fatty-acid-CoA ligase (tetradecenoate transport via vectoral Co-A coupling), EC 6.2.1.3
   ATP [cytosol] + CoA [cytosol] + H+ [extracellular space] + tetradecenoate [extracellular space] → PPi [cytosol] + H+ [cytosol] + AMP [cytosol] + Tetradecenoyl-CoA [cytosol]

18. fatty-acid-CoA ligase (hexadecanoate transport via vectoral Co-A coupling), EC 6.2.1.3
   ATP [cytosol] + CoA [cytosol] + H+ [extracellular space] + Palmitate [extracellular space] → PPi [cytosol] + 2 H+ [cytosol] + AMP [cytosol] + Palmitoyl-CoA [cytosol]

19. Palmitoyl-CoA hydrolase, EC 3.1.2.2
   H2O + Palmitoyl-CoA → H+ + CoA + Palmitate  (cytosol)

20. Palmitate:CoA ligase (AMP-forming), EC 6.2.1.3
   ATP + CoA + Palmitate → PPi + H+ + AMP + Palmitoyl-CoA  (cytosol)

21. fatty-acid-CoA ligase (hexadecenoate transport via vectoral Co-A coupling), EC 6.2.1.3
   ATP [cytosol] + CoA [cytosol] + H+ [extracellular space] + hexadecenoate [extracellular space] → PPi [cytosol] + H+ [cytosol] + AMP [cytosol] + Hexadecenoyl-CoA [cytosol]

22. fatty-acid-CoA ligase (octadecanoate transport via vectoral Co-A coupling), EC 6.2.1.3
   ATP [cytosol] + CoA [cytosol] + H+ [extracellular space] + ocdca [extracellular space] → PPi [cytosol] + 2 H+ [cytosol] + AMP [cytosol] + strcoa [cytosol]

23. Stearoyl-CoA hydrolase, EC 3.1.2.2
   H2O + strcoa → H+ + CoA + ocdca  (cytosol)

24. acyl-coenzyme A ligase, EC 6.2.1.3
   ATP + CoA + ocdca → PPi + H+ + AMP + strcoa  (cytosol)

25. fatty-acid-CoA ligase (octadecenoate transport via vectoral Co-A coupling), EC 6.2.1.3
   ATP [cytosol] + CoA [cytosol] + H+ [extracellular space] + octadecenoate [extracellular space] → PPi [cytosol] + H+ [cytosol] + AMP [cytosol] + Octadecenoyl-CoA [cytosol]

26. fatty-acid-CoA ligase (hexanoate transport via vectoral Co-A coupling), EC 6.2.1.3
   ATP [cytosol] + CoA [cytosol] + H+ [extracellular space] + Hexanoate [extracellular space] → PPi [cytosol] + 2 H+ [cytosol] + AMP [cytosol] + Hexanoyl-CoA [cytosol]

27. fatty-acid-CoA ligase (octanoate transport via vectoral Co-A coupling), EC 6.2.1.3
   ATP [cytosol] + CoA [cytosol] + H+ [extracellular space] + octanoate [extracellular space] → PPi [cytosol] + 2 H+ [cytosol] + AMP [cytosol] + Octanoyl-CoA [cytosol]

28. octanoyl-CoA ligase, EC 6.2.1.3
   ATP + CoA + octanoate → PPi + H+ + AMP + Octanoyl-CoA  (cytosol)

29. fatty-acid--CoA ligase (octadecynoate), EC 6.2.1.3
   ATP + CoA + octadecynoate → PPi + AMP + Octadecynoyl-CoA  (cytosol)

30. fatty-acid--CoA ligase (Iso-C16:1), EC 6.2.1.3
   ATP + CoA + Fatty acid (Iso-C16:1) ⇌ PPi + H+ + AMP + Iso-C16:1 CoA  (cytosol)

31. fatty-acid--CoA ligase (anteiso-C17:1), EC 6.2.1.3
   ATP + CoA + Fatty acid (Anteiso-C17:1) ⇌ PPi + H+ + AMP + Anteiso-C17:1 CoA  (cytosol)

32. fatty-acid--CoA ligase (Iso-C17:1), EC 6.2.1.3
   ATP + CoA + Fatty acid (Iso-C17:1) ⇌ PPi + H+ + AMP + Iso-C17:1 CoA  (cytosol)

33. fatty-acid--CoA ligase (Iso-C14:0), EC 6.2.1.3
   ATP + CoA + fa1 → PPi + AMP + Iso-C14:0 CoA  (cytosol)

34. fatty-acid--CoA ligase (anteiso-C15:0), EC 6.2.1.3
   ATP + CoA + fa4 → PPi + AMP + Anteiso-C15:0 CoA  (cytosol)

35. fatty-acid--CoA ligase (Iso-C15:0), EC 6.2.1.3
   ATP + CoA + fa3 → PPi + AMP + Iso-C15:0 CoA  (cytosol)

36. fatty-acid--CoA ligase (Iso-C16:0), EC 6.2.1.3
   ATP + CoA + fa6 → PPi + AMP + Iso-C16:0 CoA  (cytosol)

37. fatty-acid--CoA ligase (Iso-C17:0), EC 6.2.1.3
   ATP + CoA + fa11 → PPi + AMP + Iso-C17:0 CoA  (cytosol)

38. Icosanoyl-CoA hydrolase, EC 3.1.2.2
   H2O + Icosanoyl-CoA → 2 H+ + CoA + Arachidic acid  (cytosol)

39. Oleoyl-CoA hydrolase, EC 3.1.2.2
   H2O + Oleoyl-CoA → H+ + CoA + Oleate  (cytosol)

40. acyl coa transferase (c18:1(c9)), EC 6.2.1.3
   ATP + CoA + Oleate → PPi + H+ + AMP + cis-octadec-9-enoyl-coa  (cytosol)

41. Linoleoyl-CoA hydrolase, EC 3.1.2.2
   H2O + Linoleoyl-CoA → 2 H+ + CoA + Linoleate  (cytosol)

42. rxn11713, EC 3.1.2.2
   H2O + alpha-Linolenoyl-CoA → 2 H+ + CoA + Linolenate  (cytosol)

43. rxn11714, EC 3.1.2.2
   H2O + (5Z,8Z,11Z,14Z,17Z)-Icosapentaenoyl-CoA → 2 H+ + CoA + Eicosapentaenoic acid  (cytosol)

44. rxn11715, EC 3.1.2.2
   H2O + (4Z,7Z,10Z,13Z,16Z,19Z)-Docosahexaenoyl-CoA → 2 H+ + CoA + Docosahexaenoic acid  (cytosol)

45. rxn11716, EC 3.1.2.2
   H2O + gamma-Linolenoyl-CoA → 2 H+ + CoA + Gamolenic acid  (cytosol)

46. rxn11717, EC 3.1.2.2
   H2O + 8,11,14-Icosatrienoyl-CoA → 2 H+ + CoA + 8,11,14-Icosatrienoate  (cytosol)

47. rxn11718, EC 3.1.2.2
   H2O + Arachidonyl-CoA → 2 H+ + CoA + Arachidonate  (cytosol)

Subsystem: sporopollenin precursors biosynthesis